# Cardiolipin Biosynthesis CL(a-13:0/18:2(9Z,11Z)/21:0/i-24:0) (SMP0406327)

Organism: Mus musculus
Category: Metabolite Pathway / Metabolic

## Summary
Cardiolipin (CL) is an important component of the inner mitochondrial membrane where it constitutes about 20% of the total lipid composition. It is essential for the optimal function of numerous enzymes that are involved in mitochondrial energy metabolism (Wikipedia). Cardiolipin biosynthesis occurs mainly in the mitochondria, but there also exists an alternative synthesis route for CDP-diacylglycerol that takes place in the endoplasmic reticulum. This second route may supplement this pathway. All membrane-localized enzymes are coloured dark green in the image. First, dihydroxyacetone phosphate (or glycerone phosphate) from glycolysis is used by the cytosolic enzyme glycerol-3-phosphate dehydrogenase [NAD(+)] to synthesize sn-glycerol 3-phosphate. Second, the mitochondrial outer membrane enzyme glycerol-3-phosphate acyltransferase esterifies an acyl-group to the sn-1 position of sn-glycerol 3-phosphate to form 1-acyl-sn-glycerol 3-phosphate (lysophosphatidic acid or LPA). Third, the enzyme 1-acyl-sn-glycerol-3-phosphate acyltransferase converts LPA into phosphatidic acid (PA or 1,2-diacyl-sn-glycerol 3-phosphate) by esterifying an acyl-group to the sn-2 position of the glycerol backbone. PA is then transferred to the inner mitochondrial membrane to continue cardiolipin synthesis. Fourth, magnesium-dependent phosphatidate cytidylyltransferase catalyzes the conversion of PA into CDP-diacylglycerol. Fifth, CDP-diacylglycerol--glycerol-3-phosphate 3-phosphatidyltransferase synthesizes phosphatidylglycerophosphate (PGP). Sixth, phosphatidylglycerophosphatase and protein-tyrosine phosphatase dephosphorylates PGP to form phosphatidylglycerol (PG). Last, cardiolipin synthase catalyzes the synthesis of cardiolipin by transferring a phosphatidyl group from a second CDP-diacylglycerol to PG. It requires a divalent metal cation cofactor.

## References
PMID 3027100, PMID 3755721, PMID 3015943, PMID 1721057, PMID 16682971, PMID 16141072